One subsystem of Recon2.2_FBC_gene_names_fixed (PhysiCelldFBA/dfba_sbml_models), a genome-scale metabolic model of an organism or community that the file does not name: 63 reactions and 42 genes.
The model file names no subsystems; reactions are grouped by the subsystem or pathway that their identifiers have in BiGG, VMH, KEGG or MetaCyc, so a group may be only a fragment of its pathway.

- 17beta-hydroxy-5alpha-androstan-3-one + 3'-phosphonato-5'-adenylyl sulfate(4-) => 5alpha-Dihydrotestosterone sulfate + H+ + adenosine 3',5'-bismonophosphate(4-) in the cytoplasm. 5alpha-Dihydrotestosterone sulfotransferase, encoded by HGNC_11455 or HGNC_11458.
- cholesterol + 3'-phosphonato-5'-adenylyl sulfate(4-) => cholesterol sulfate + H+ + adenosine 3',5'-bismonophosphate(4-) in the cytoplasm. steroid sulfotransferase (EC 2.8.2.2), encoded by HGNC_11455 or HGNC_11459.
- cortisone + H+ + NADPH(4-) <=> cortisol + NADP(3-) in the endoplasmic reticulum. 11-beta-hydroxysteroid dehydrogenase type 1 (EC 1.1.1.146), encoded by HGNC_5208.
- cortisone + H+ + NADH(2-) <=> cortisol + NAD(1-) in the endoplasmic reticulum. 11-beta-hydroxysteroid dehydrogenase type 2 (EC 1.1.1.146), encoded by HGNC_5209.
- cortisol + H+ + NADPH(4-) => 11beta-hydroxyandrost-4-ene-3,17-dione + acetaldehyde + H2O + NADP(3-) in the endoplasmic reticulum. RE2768, encoded by HGNC_2597 and HGNC_9208.
- 5alpha-androstane-3,17-dione + H+ + NADPH(4-) <=> androsterone + NADP(3-) in the endoplasmic reticulum. 3 alpha-hydroxysteroid dehydrogenase (type 3) (EC 1.1.1.50), encoded by HGNC_387.
- androsterone + H+ + NADPH(4-) + 1.5 dioxygen => 16alpha-hydroxydehydroepiandrosterone + 2 H2O + NADP(3-) in the endoplasmic reticulum. 17-beta-hydroxysteroid dehydrogenase (type 7), encoded by HGNC_5215.
- 16alpha-hydroxydehydroepiandrosterone + H+ + NADH(2-) => 5alpha-androstane-3,17-dione + H2O + NAD(1-) in the endoplasmic reticulum. 3 beta-hydroxysteroid dehydrogenase type 1, encoded by HGNC_5218.
- 5alpha-androstane-3,17-dione + H+ + NADH(2-) <=> androsterone + NAD(1-) in the endoplasmic reticulum. 3 alpha-hydroxysteroid dehydrogenase (type 3) (EC 1.1.1.50), encoded by HGNC_387.
- androsterone + UDP-alpha-D-glucuronate(3-) => androsterone 3-glucosiduronic acid + UDP(3-) in the endoplasmic reticulum. UDP-glucuronosyltransferase 1-10 precursor, microsomal (EC 2.4.1.17), encoded by HGNC_12531 or HGNC_12540 or HGNC_12547 or HGNC_12554 or HGNC_13479.
- bilirubin(2-) + 2 H+ + UDP-alpha-D-glucuronate(3-) <=> mono(glucosyluronic acid)bilirubin(2-) + UDP(3-) in the endoplasmic reticulum. UDP-glucuronosyltransferase 1-10 precursor, microsomal (EC 2.4.1.17), encoded by HGNC_12540.
- NAD(1-) + pregnenolone => H+ + NADH(2-) + progesterone in the endoplasmic reticulum. 3 beta-hydroxysteroid dehydrogenase/delta 5-->4-isomerase type I (EC 5.3.3.1), encoded by HGNC_5218.
- androst-4-ene-3,17-dione + H+ + NADH(2-) => NAD(1-) + testosterone in the endoplasmic reticulum. 17-beta-hydroxysteroid dehydrogenase (EC 1.1.1.51), encoded by HGNC_5211.
- dehydroepiandrosterone + NAD(1-) => androst-4-ene-3,17-dione + H+ + NADH(2-) in the endoplasmic reticulum. 3 beta-hydroxysteroid dehydrogenase/delta 5-->4-isomerase type I (EC 5.3.3.1), encoded by HGNC_5218.
- androst-4-ene-3,17-dione + NADPH(4-) + 2 dioxygen => Estrone cytosol + formate + 2 H2O + NADP(3-) in the endoplasmic reticulum. aromatase, encoded by HGNC_2594.
- Estrone cytosol + H+ + NADPH(4-) => 17beta-estradiol + NADP(3-) in the endoplasmic reticulum. testicular 17-beta-hydroxysteroid dehydrogenase (EC 1.1.1.51, 1.1.1.62), encoded by HGNC_5215.
- 17beta-estradiol + H+ + NADPH(4-) + dioxygen => H2O + 4,17 dihydroxy estradiol + NADP(3-) in the endoplasmic reticulum. cytochrome P450 1B1, no gene assigned.
- 17beta-estradiol + UDP-alpha-D-glucuronate(3-) => 17beta-estradiol 3-glucosiduronic acid + UDP(3-) in the endoplasmic reticulum. UDP-glucuronosyltransferase 1-10 precursor, microsomal (EC 2.4.1.17), encoded by HGNC_12531 or HGNC_12540.
- Estrone cytosol + H+ + NADH(2-) => 17beta-estradiol + NAD(1-) in the endoplasmic reticulum. 17-beta-hydroxysteroid dehydrogenase (EC 1.1.1.51, 1.1.1.62), encoded by HGNC_5211.
- 17alpha-hydroxypregnenolone + NAD(1-) => 17alpha-hydroxyprogesterone + H+ + NADH(2-) in the endoplasmic reticulum. 3 beta-hydroxysteroid dehydrogenase/delta 5-->4-isomerase type I (EC 5.3.3.1), encoded by HGNC_5218.
- 17alpha-hydroxyprogesterone + H+ + NADPH(4-) + 0.5 dioxygen => acetaldehyde + androst-4-ene-3,17-dione + H2O + NADP(3-) in the endoplasmic reticulum. Cytochrome P450 17A1 (EC 1.14.99.9), encoded by HGNC_2597 and HGNC_9208.
- androst-4-ene-3,17-dione + H+ + NADPH(4-) => 5alpha-androstane-3,17-dione + NADP(3-) in the endoplasmic reticulum. 3-oxo-5-alpha-steroid 4-dehydrogenase (EC 1.3.1.22), encoded by HGNC_11284 or HGNC_11285.
- androst-4-ene-3,17-dione + H+ + NADPH(4-) => NADP(3-) + testosterone in the endoplasmic reticulum. testicular 17-beta-hydroxysteroid dehydrogenase (EC 1.1.1.64), encoded by HGNC_5212.
- NADPH(4-) + 2 dioxygen + testosterone => 17beta-estradiol + formate + 2 H2O + NADP(3-) in the endoplasmic reticulum. aromatase, encoded by HGNC_2594.
- H+ + NADPH(4-) + dioxygen + testosterone => H2O + NADP(3-) + 19-hydroxytestosterone in the endoplasmic reticulum. cytochrome p450 P450 3A43 (EC 1.14.14.1), encoded by HGNC_17450.
- H+ + NADPH(4-) + dioxygen + testosterone => 6beta-hydroxytestosterone + H2O + NADP(3-) in the endoplasmic reticulum. cytochrome p450 P450 3A7, encoded by HGNC_2640.
- H+ + NADPH(4-) + testosterone => 17beta-hydroxy-5alpha-androstan-3-one + NADP(3-) in the endoplasmic reticulum. 3-oxo-5-alpha-steroid 4-dehydrogenase (EC 1.3.1.3), encoded by HGNC_11284 or HGNC_11285.
- 17beta-hydroxy-5alpha-androstan-3-one + UDP-alpha-D-glucuronate(3-) => 5alpha-Dihydrotestosterone glucuronide + UDP(3-) in the endoplasmic reticulum. UDP-glucuronosyltransferase 1-10 precursor, microsomal, encoded by HGNC_13479.
- testosterone + UDP-alpha-D-glucuronate(3-) => testosterone 17-glucosiduronic acid + UDP(3-) in the endoplasmic reticulum. UDP-glucuronosyltransferase 1-10 precursor, microsomal (EC 2.4.1.17), encoded by HGNC_12531 or HGNC_12540 or HGNC_13479.
- 17alpha-hydroxyprogesterone + H+ + NADPH(4-) + dioxygen => 11-deoxycortisol + H2O + NADP(3-) in the endoplasmic reticulum. Steroid 21-hydroxylase (EC 1.14.13), encoded by HGNC_2600.
- Estrone cytosol + UDP-alpha-D-glucuronate(3-) => Estrone glucuronide + UDP(3-) in the endoplasmic reticulum. UDP-glucuronosyltransferase 1-10 precursor, microsomal (EC 2.4.1.17), encoded by HGNC_12531 or HGNC_12540.
- H+ + NADPH(4-) + dioxygen + progesterone => 17alpha-hydroxyprogesterone + H2O + NADP(3-) in the endoplasmic reticulum. Cytochrome P450 17A1 (EC 1.14.99.9), encoded by HGNC_2593.
- H+ + NADPH(4-) + dioxygen + progesterone => 11-deoxycorticosterone + H2O + NADP(3-) in the endoplasmic reticulum. Steroid 21-hydroxylase (EC 1.14.13), encoded by HGNC_2600.
- 16alpha-hydroxydehydroepiandrosterone + H+ + NADPH(4-) => 5alpha-androstane-3,17-dione + H2O + NADP(3-) in the endoplasmic reticulum. 3 beta-hydroxysteroid dehydrogenase type 1, encoded by HGNC_5218.
- NAD(1-) + pregnenolone => H+ + NADH(2-) + progesterone in the cytoplasm. 3 beta-hydroxysteroid dehydrogenase/delta 5-->4-isomerase type I (EC 5.3.3.1), encoded by HGNC_5217.
- H+ + NADPH(4-) + progesterone => (20S)-20-hydroxypregn-4-en-3-one + NADP(3-) in the cytoplasm. aldo-keto reductase family 1, member C1 (chlordecone reductase; 3-alpha hydroxysteroid dehydrogenase, type I; dihydrodiol dehydrogenase 4) (EC 1.1.1.149), encoded by HGNC_384.
- Estrone cytosol + H+ + NADPH(4-) <=> 17beta-estradiol + NADP(3-) in the cytoplasm. testicular 17-beta-hydroxysteroid dehydrogenase (EC 1.1.1.51, 1.1.1.62), encoded by HGNC_3554 or HGNC_5210.
- NADP(3-) + testosterone <=> androst-4-ene-3,17-dione + H+ + NADPH(4-) in the cytoplasm. RE2766 (EC 1.1.1.64), encoded by HGNC_5212.
- 17alpha-hydroxyprogesterone + NADPH(4-) + dioxygen => acetate + androst-4-ene-3,17-dione + H2O + NADP(3-) in the cytoplasm. RE1096, no gene assigned.
- 17alpha-hydroxypregnenolone + NADPH(4-) + dioxygen => acetate + dehydroepiandrosterone + H2O + NADP(3-) in the cytoplasm. RE1134, no gene assigned.
- dehydroepiandrosterone + 3'-phosphonato-5'-adenylyl sulfate(4-) => dehydroepiandrosterone sulfate(1-) + H+ + adenosine 3',5'-bismonophosphate(4-) in the cytoplasm. Dehydroepiandrosterone sulfotransferase (EC 2.8.2.15, 2.8.2.2), encoded by HGNC_11377 or HGNC_11455 or HGNC_11458.
- dehydroepiandrosterone sulfate(1-) + H2O => dehydroepiandrosterone + H+ + sulfate in the cytoplasm. Steryl-sulfatase (EC 3.1.6.2), encoded by HGNC_11425.
- 17alpha-hydroxypregnenolone sulfate + H2O <=> 17alpha-hydroxypregnenolone + H+ + sulfate in the cytoplasm. RE1099, encoded by HGNC_11425.
- 17alpha-hydroxypregnenolone + NAD(1-) => 17alpha-hydroxyprogesterone + H+ + NADH(2-) in the cytoplasm. 3 beta-hydroxysteroid dehydrogenase/delta 5-->4-isomerase type I (EC 5.3.3.1), encoded by HGNC_5217.
- cortisol + H+ + 2 NADPH(4-) + dioxygen => 11beta-hydroxyandrost-4-ene-3,17-dione + acetate + 2 H2O + 2 NADP(3-) in the cytoplasm. RE2768, no gene assigned.
- cholesterol + H+ + NADPH(4-) + 2 dioxygen => 4-methylpentanal + 2 H2O + NADP(3-) + pregnenolone in the mitochondrion. Cytochrome P450 11A1, mitochondrial [Precursor], encoded by HGNC_2590.
- 11-deoxycorticosterone + H+ + NADPH(4-) + dioxygen => corticosterone + H2O + NADP(3-) in the mitochondrion. Steroid 11-beta-hydroxylase, encoded by HGNC_2591.
- 11-deoxycortisol + H+ + NADPH(4-) + dioxygen => cortisol + H2O + NADP(3-) in the mitochondrion. Steroid 11-beta-hydroxylase (EC 1.14.15.4), encoded by HGNC_2591.
- cortisol + H+ + 2 NADPH(4-) + dioxygen => 11beta-hydroxyandrost-4-ene-3,17-dione + acetate + 2 H2O + 2 NADP(3-) in the mitochondrion. RE2768, no gene assigned.
- 11-deoxycorticosterone + H+ + NADPH(4-) + 2 dioxygen => aldosterone + 2 H2O + NADP(3-) in the mitochondrion. Steroid 11-beta-hydroxylase, encoded by HGNC_2592.
- H+ + NADPH(4-) + dioxygen + pregnenolone => 17alpha-hydroxypregnenolone + H2O + NADP(3-) in the endoplasmic reticulum. Cytochrome P450 17A1 (EC 1.14.99.9), encoded by HGNC_2593.
- 17alpha-hydroxypregnenolone + H+ + NADPH(4-) + 0.5 dioxygen => acetaldehyde + dehydroepiandrosterone + H2O + NADP(3-) in the endoplasmic reticulum. Cytochrome P450 17A1 (EC 1.14.99.9), encoded by HGNC_2597 and HGNC_9208.
- 3'-phosphonato-5'-adenylyl sulfate(4-) + pregnenolone => H+ + adenosine 3',5'-bismonophosphate(4-) + pregnenolone sulfate in the cytoplasm. steroid sulfotransferase (EC 2.8.2.2), encoded by HGNC_11455 or HGNC_11458 or HGNC_11459.
- dehydroepiandrosterone sulfate(1-) + H2O => dehydroepiandrosterone + H+ + sulfate in the endoplasmic reticulum. Steryl-sulfatase (EC 3.1.6.2), encoded by HGNC_11425.
- estrone 3-sulfate(1-) + H2O => Estrone cytosol + H+ + sulfate in the endoplasmic reticulum. Steryl-sulfatase (EC 3.1.6.2), encoded by HGNC_11425.
- 3'-phosphonato-5'-adenylyl sulfate(4-) + testosterone => H+ + adenosine 3',5'-bismonophosphate(4-) + testosterone sulfate in the cytoplasm. testosterone sulfotransferase, encoded by HGNC_11455 or HGNC_11458.
- bilirubin(2-) + 2 UDP-alpha-D-glucuronate(3-) => bis(beta-glucosyluronate)bilirubin + 2 UDP(3-) in the endoplasmic reticulum. UDP-glucuronosyltransferase 1-10 precursor, microsomal (EC 2.4.1.95), encoded by HGNC_12530 or HGNC_12531 or HGNC_12535 or HGNC_12536 or HGNC_12537 or HGNC_12538 or HGNC_12539 or HGNC_12540 or HGNC_12541.
- 3alpha-hydroxy-5beta-androstan-17-one + UDP-alpha-D-glucuronate(3-) => 3alpha-hydroxy-5beta-androstan-17-one 3-glucosiduronic acid + UDP(3-) in the endoplasmic reticulum. UDP-glucuronosyltransferase 1-10 precursor, microsomal (EC 2.4.1.17), encoded by HGNC_12531 or HGNC_12540.
- Estriol c + UDP-alpha-D-glucuronate(3-) => 16-Glucuronide-estriol + UDP(3-) in the endoplasmic reticulum. UDP-glucuronosyltransferase 1-10 precursor, microsomal (EC 2.4.1.17), encoded by HGNC_12531 or HGNC_12540 or HGNC_12553 or HGNC_13479.
- 17alpha-hydroxyprogesterone + NADPH(4-) + dioxygen => acetate + androst-4-ene-3,17-dione + H2O + NADP(3-) in the mitochondrion. RE1096, encoded by HGNC_2597 and HGNC_9208.
- 17alpha-hydroxypregnenolone + NADPH(4-) + dioxygen => acetate + dehydroepiandrosterone + H2O + NADP(3-) in the mitochondrion. RE1134, encoded by HGNC_2597 and HGNC_9208.
- Estrone cytosol + 3'-phosphonato-5'-adenylyl sulfate(4-) => estrone 3-sulfate(1-) + H+ + adenosine 3',5'-bismonophosphate(4-) in the cytoplasm. Estrogen sulfotransferase (EC 2.8.2.4), encoded by HGNC_11377 or HGNC_11453 or HGNC_11455.
- estrone 3-sulfate(1-) + H2O => Estrone cytosol + H+ + sulfate in the cytoplasm. Steryl-sulfatase (EC 3.1.6.2), encoded by HGNC_11425.

Genes: HGNC_11455, HGNC_11458, HGNC_384, HGNC_11459, HGNC_11377, HGNC_11453, HGNC_5208, HGNC_5209, HGNC_3554, HGNC_5210, HGNC_5211, HGNC_5215, HGNC_387, HGNC_5217, HGNC_5218, HGNC_2590, HGNC_2591, HGNC_2592, HGNC_2593, HGNC_2597, HGNC_9208, HGNC_2594, HGNC_2600, HGNC_17450, HGNC_2640, HGNC_11284, HGNC_11285, HGNC_11425, HGNC_12540, HGNC_12531, HGNC_12530, HGNC_12535, HGNC_12536, HGNC_12537, HGNC_12538, HGNC_12539, HGNC_12541, HGNC_12547, HGNC_12554, HGNC_13479, HGNC_12553, HGNC_5212

Subsystem: Steroid Metabolism